De Novo Triacylglycerol Biosynthesis TG(a-21:0/i-12:0/i-20:0) (SMP0110596, PW111639)

Organism: Bos taurus
Category: Metabolic
Propagated by homology from PW039316

Description
A triglyceride (TG, triacylglycerol, TAG, or triacylglyceride) is an ester derived from glycerol and three fatty acids. Triglycerides are the main constituents of body fat in humans and other animals, as well as vegetable fat. They are also present in the blood to enable the bidirectional transference of adipose fat and blood glucose from the liver, and are a major component of human skin oils (Wikipedia). De novo biosynthesis of triglycerides is also known as the phosphatidic acid pathway, and it is mainly associated with the liver and adipose tissue. All membrane-localized enzymes are coloured dark green in the image. First, dihydroxyacetone phosphate (or glycerone phosphate) from glycolysis is used by the cytosolic enzyme glycerol-3-phosphate dehydrogenase [NAD(+)] to synthesize sn-glycerol 3-phosphate. Second, the mitochondrial outer membrane enzyme glycerol-3-phosphate acyltransferase esterifies an acyl-group to the sn-1 position of sn-glycerol 3-phosphate to form 1-acyl-sn-glycerol 3-phosphate (lysophosphatidic acid or LPA). The next three steps are localized to the endoplasmic reticulum membrane. The enzyme 1-acyl-sn-glycerol-3-phosphate acyltransferase converts LPA into phosphatidic acid (1,2-diacyl-sn-glycerol 3-phosphate) by esterifying an acyl-group to the sn-2 position of the glycerol backbone. Next, magnesium-dependent phosphatidate phosphatase catalyzes the conversion of phosphatidic acid into diacylglycerol. Last, the enzyme diacylglycerol O-acyltransferase synthesizes triacylglycerol from diacylglycerol and a fatty acyl-CoA.

Proteins
Glycerol-3-phosphate dehydrogenase [NAD(+)], cytoplasmic (GPD1, Q5EA88); Dihydroxyacetone phosphate acyltransferase (GNPAT, A4IF87); Lipin 1 (LPIN1, E1BPE8); Diacylglycerol O-acyltransferase 1 (DGAT1, Q8MK44); 1-acyl-sn-glycerol-3-phosphate acyltransferase alpha (AGPAT1, Q95JH2)

Metabolites
Anteisoheneicosanoyl-CoA; Coenzyme A; DG(a-21:0/i-12:0/0:0); Dihydroxyacetone phosphate; Glycerol 3-phosphate; Hydrogen Ion; Isododecanoyl-CoA; Isoeicosanoyl-CoA; LPA(a-21:0/0:0); NAD; NADH; PA(a-21:0/i-12:0); Phosphate; TG(a-21:0/i-12:0/i-20:0); Water

Reactions and transport
1. NADH + Dihydroxyacetone phosphate + Hydrogen Ion => NAD + Glycerol 3-phosphate; catalysed by Glycerol-3-phosphate dehydrogenase [NAD(+)], cytoplasmic (GPD1)
2. Anteisoheneicosanoyl-CoA + Glycerol 3-phosphate => Coenzyme A + LPA(a-21:0/0:0); catalysed by Dihydroxyacetone phosphate acyltransferase (GNPAT)
3. Transport: LPA(a-21:0/0:0) [Mitochondrial Outer Membrane] => LPA(a-21:0/0:0) [Endoplasmic Reticulum Membrane]
4. Isododecanoyl-CoA + LPA(a-21:0/0:0) => Coenzyme A + PA(a-21:0/i-12:0); catalysed by 1-acyl-sn-glycerol-3-phosphate acyltransferase alpha (AGPAT1)
5. Water + PA(a-21:0/i-12:0) => DG(a-21:0/i-12:0/0:0) + Phosphate; catalysed by Lipin 1 (LPIN1)
6. DG(a-21:0/i-12:0/0:0) + Isoeicosanoyl-CoA => Coenzyme A + TG(a-21:0/i-12:0/i-20:0); catalysed by Diacylglycerol O-acyltransferase 1 (DGAT1)

Linked pathways
Glycolysis via Dihydroxyacetone phosphate

References
PMID 8944226